AGORA2 Bacillus cereus BAG5X1 1: Nucleotide salvage pathway
Organism: Bacillus cereus BAG5X1 1
4 reactions and 7 genes.

1. Adenine Phosphoribosyltransferase, EC 2.4.2.7, 2.4.2.8
   Adenine + 5-Phospho-alpha-D-ribose 1-diphosphate → AMP + Diphosphate  (cytosol)
   Genes: IEE_RS05310 or WP_002111996.1

2. Guanine Phosphoribosyltransferase, EC 2.4.2.22, 2.4.2.7, 2.4.2.8
   Guanine + 5-Phospho-alpha-D-ribose 1-diphosphate → GMP + Diphosphate  (cytosol)
   Genes: IEE_RS27215 or IEE_RS03195

3. Hypoxanthine Phosphoribosyltransferase (Hypoxanthine), EC 2.4.2.8
   Hypoxanthine + 5-Phospho-alpha-D-ribose 1-diphosphate → IMP + Diphosphate  (cytosol)
   Genes: IEE_RS27215 or IEE_RS03195

4. uracil phosphoribosyltransferase, EC 2.4.2.9
   5-Phospho-alpha-D-ribose 1-diphosphate + uracil → Diphosphate + UMP  (cytosol)
   Genes: IEE_RS07855 and (IEE_RS07855 or IEE_RS00915 or WP_002198769.1)